One subsystem of SRR9205559.asm1 (Gibbons-Lab/2021_microbiome_course_data), a genome-scale metabolic model of an organism or community that the file does not name: 4 reactions and 8 genes.
The model file names no subsystems; reactions are grouped by the subsystem or pathway that their identifiers have in BiGG, VMH, KEGG or MetaCyc, so a group may be only a fragment of its pathway.

1. Fatty acid biosynthesis (n-C14:1)
   Dodecanoyl-ACP (n-C12:0ACP) + 2 H+ + Malonyl-[acyl-carrier protein] + NADPH -> Acyl carrier protein + CO2 + H2O + NADP+ + Cis-tetradec-7-enoyl-[acyl-carrier protein] (n-C14:1)  (cytosol)
   Genes: (k141_10_68 and k141_28_15 and k141_42_147 and k141_85_10 and k141_85_433) or (k141_10_68 and k141_28_15 and k141_42_147 and k141_85_10 and k141_93_138)

2. B-ketoacyl synthetase (octadecanoate), EC 2.3.1.41
   Acetyl-CoA + 23 H+ + 8 Malonyl CoA + 16 NADPH -> 8 CO2 + 9 CoA + 7 H2O + 16 NADP+ + Octadecanoate (n-C18:0)  (cytosol)
   Genes: (k141_101_147 and k141_42_147 and k141_85_10 and k141_85_433) or (k141_10_68 and k141_42_147 and k141_4_3 and k141_85_10 and k141_85_433)

3. B-ketoacyl synthetase (n-C18:1)
   Acetyl-CoA + 22 H+ + 8 Malonyl CoA + 15 NADPH -> 8 CO2 + 9 CoA + 7 H2O + 15 NADP+ + Octadecenoate (n-C18:1)  (cytosol)
   Genes: (k141_101_147 and k141_42_147 and k141_85_10 and k141_85_433) or (k141_10_68 and k141_42_147 and k141_4_3 and k141_85_10 and k141_85_433)

4. B-ketoacyl synthetase (n-C16:1)
   Acetyl-CoA + 19 H+ + 7 Malonyl CoA + 13 NADPH -> 7 CO2 + 8 CoA + 6 H2O + Hexadecenoate (n-C16:1) + 13 NADP+  (cytosol)
   Genes: (k141_101_147 and k141_42_147 and k141_85_10 and k141_85_433) or (k141_10_68 and k141_42_147 and k141_4_3 and k141_85_10 and k141_85_433)

Subsystem: Fatty acid synthesis